AGORA2 Escherichia coli 199900 1: Propanoate metabolism
Organism: Escherichia coli 199900 1
17 reactions and 35 genes.

1. 2-Hydroxybutyrate:NAD+ Oxidoreductase, EC 1.1.1.27
   2-Hydroxybutyrate + NAD+ ⇌ 2-Oxobutanoate + H+ + NADH  (cytosol)
   Genes: EC1999001_RS04375
   Rhea 36374; KEGG R01000; MetaNetX MNXR94796

2. 2-Oxobutanoate formate lyase, EC 2.3.1.54
   2-Oxobutanoate + CoA → Formate + Propanoyl-CoA  (cytosol)
   Genes: (EC1999001_RS17315 or EC1999001_RS06755 or EC1999001_RS02525) or EC1999001_RS06755
   MetaNetX MNXR3938

3. 2-Methylcitrate Synthase, EC 2.3.3.5
   H2O + Oxaloacetate + Propanoyl-CoA → 2-methylcitrate(3-) + CoA + H+  (cytosol)
   Genes: (EC1999001_RS19910 or WP_001285909.1) or EC1999001_RS02225
   Rhea 23783; KEGG R00931; MetaNetX MNXR101417

4. 2-methylcitrate dehydratase, EC 4.2.1.79
   2-methylcitrate(3-) → (Z)-but-2-ene-1,2,3-tricarboxylate + H2O  (cytosol)
   Genes: WP_001275873.1 or EC1999001_RS19905
   MetaNetX MNXR33677

5. 2-methylisocitrate dehydratase, EC 4.2.1.99
   (Z)-but-2-ene-1,2,3-tricarboxylate + H2O → (2S,3R)-3-hydroxybutane-1,2,3-tricarboxylate  (cytosol)

6. methylisocitrate lyase, EC 4.1.3.30
   (2S,3R)-3-hydroxybutane-1,2,3-tricarboxylate ⇌ Pyruvate + Succinate  (cytosol)
   Genes: WP_001739128.1 or EC1999001_RS19915
   MetaNetX MNXR3442

7. Malonyl CoA pyruvate carboxytransferase
   Malonyl-CoA + Pyruvate ⇌ Acetyl-CoA + Oxaloacetate  (cytosol)
   Genes: EC1999001_RS01010
   MetaNetX MNXR14578

8. S 2 Methyl 3 oxopropanoyl CoA pyruvate carboxyltransferase
   (S)-methylmalonyl-CoA(5-) + Pyruvate ⇌ Oxaloacetate + Propanoyl-CoA  (cytosol)
   Genes: EC1999001_RS01010
   MetaNetX MNXR84576

9. Propanoyl-CoA:acetyl-CoA C-acyltransferase
   choloyl-CoA(4-) + Propanoyl-CoA ⇌ 3alpha,7alpha,12alpha-trihydroxy-24-oxo-5beta-cholestan-26-oyl-CoA(4-) + CoA  (cytosol)
   Genes: WP_001361018.1 or EC1999001_RS19865

10. Phosphate acetyltransferase, EC 2.3.1.8
   phosphate + Propanoyl-CoA → CoA + Propanoyl phosphate  (cytosol)
   Genes: EC1999001_RS20565 or WP_000582978.1 or WP_001739109.1
   MetaNetX MNXR4501

11. Propionate kinase, EC 2.7.2.1
   ADP + Propanoyl phosphate ⇌ ATP + Propionate  (cytosol)
   Genes: (WP_001399155.1 or EC1999001_RS06750 or EC1999001_RS20560) or (EC1999001_RS06750 or WP_001582014.1) or (EC1999001_RS06750 or WP_001582014.1)
   MetaNetX MNXR4375

12. Acetate Coenzyme A Ligase (ADP-Forming), EC 6.2.1.13
   ATP + CoA + Propionate → ADP + phosphate + Propanoyl-CoA  (cytosol)
   Genes: (EC1999001_RS01905 or WP_001739773.1) and (WP_000010295.1 or EC1999001_RS19900)
   MetaNetX MNXR95221

13. Acetyl Coenzyme A Synthase (Propionate), EC 6.2.1.17
   ATP + CoA + Propionate → AMP + Propanoyl-CoA + Diphosphate  (cytosol)
   Genes: WP_000010295.1 or EC1999001_RS19900
   MetaNetX MNXR95222

14. 3-Hydroxypropionate Dehydrogenase, EC 1.1.1.59
   3-hydroxypropionate + NAD+ ⇌ H+ + 3-oxopropanoate + NADH  (cytosol)
   Genes: EC1999001_RS13925
   MetaNetX MNXR161

15. 3-Oxopropanoate:NADP+ oxidoreductase (decarboxylating, CoA-acetylating)
   CoA + 3-oxopropanoate + NADP+ ⇌ H+ + Malonyl-CoA + NADPH  (cytosol)
   Genes: WP_001739105.1 or WP_000799956.1 or EC1999001_RS05305
   MetaNetX MNXR8994

16. Acetoacetyl Coenzyme A:Acetate Coa-Transferase, EC 6.2.1.16
   Acetoacetate + ATP + CoA → Acetoacetyl-CoA + AMP + Diphosphate  (cytosol)
   Genes: (WP_032301537.1 or EC1999001_RS07460 or EC1999001_RS07465 or EC1999001_RS12635) and unknown gene
   Rhea 16120; KEGG R01357; MetaNetX MNXR95136

17. Methylmalonyl-CoA mutase, EC 5.4.99.2
   Succinyl-CoA ⇌ (R)-methylmalonyl-CoA(5-)  (cytosol)
   Genes: WP_000064242.1 or EC1999001_RS07850
   MetaNetX MNXR3604

Genes: EC1999001_RS04375, EC1999001_RS13925, WP_032301537.1, EC1999001_RS07460, EC1999001_RS07465, EC1999001_RS12635, EC1999001_RS01905, WP_001739773.1, WP_000010295.1, EC1999001_RS19900, EC1999001_RS01010, WP_001275873.1, EC1999001_RS19905, WP_001739128.1, EC1999001_RS19915, EC1999001_RS19910, WP_001285909.1, EC1999001_RS02225, WP_000064242.1, EC1999001_RS07850, WP_001739105.1, WP_000799956.1, EC1999001_RS05305, EC1999001_RS17315, EC1999001_RS06755, EC1999001_RS02525, WP_001399155.1, EC1999001_RS06750, EC1999001_RS20560, WP_001582014.1, WP_001361018.1, EC1999001_RS19865, EC1999001_RS20565, WP_000582978.1, WP_001739109.1